De Novo Triacylglycerol Biosynthesis TG(20:3(5Z,8Z,11Z)/22:1(13Z)/20:5(5Z,8Z,11Z,14Z,17Z)) (SMP0023201, PW024076)

Organism: Homo sapiens
Category: Metabolite Pathway / Metabolic

Summary:
A triglyceride (TG, triacylglycerol, TAG, or triacylglyceride) is an ester derived from glycerol and three fatty acids. Triglycerides are the main constituents of body fat in humans and other animals, as well as vegetable fat. They are also present in the blood to enable the bidirectional transference of adipose fat and blood glucose from the liver, and are a major component of human skin oils. (Wikipedia) De novo biosynthesis of triglycerides is also known as the phosphatidic acid pathway, and it is mainly associated with the liver and adipose tissue. All membrane-localized enzymes are coloured dark green in the image. First, dihydroxyacetone phosphate (or glycerone phosphate) from glycolysis is used by the cytosolic enzyme glycerol-3-phosphate dehydrogenase [NAD(+)] to synthesize sn-glycerol 3-phosphate. Second, the mitochondrial outer membrane enzyme glycerol-3-phosphate acyltransferase esterifies an acyl-group to the sn-1 position of sn-glycerol 3-phosphate to form 1-acyl-sn-glycerol 3-phosphate (lysophosphatidic acid or LPA). The next three steps are localized to the endoplasmic reticulum membrane. The enzyme 1-acyl-sn-glycerol-3-phosphate acyltransferase converts LPA into phosphatidic acid (1,2-diacyl-sn-glycerol 3-phosphate) by esterifying an acyl-group to the sn-2 position of the glycerol backbone. Next, magnesium-dependent phosphatidate phosphatase catalyzes the conversion of phosphatidic acid into diacylglycerol. Last, the enzyme diacylglycerol O-acyltransferase synthesizes triacylglycerol from diacylglycerol and a fatty acyl-CoA.

Proteins:
Glycerol-3-phosphate acyltransferase 1, mitochondrial (GPAM, Q9HCL2); Glycerol-3-phosphate dehydrogenase [NAD(+)], cytoplasmic (GPD1, P21695); 1-acyl-sn-glycerol-3-phosphate acyltransferase alpha (AGPAT1, Q99943); Diacylglycerol O-acyltransferase 1 (DGAT1, O75907); Phosphatidate phosphatase LPIN1 (LPIN1, Q14693)

Metabolites:
Coenzyme A; DG(20:3(5Z,8Z,11Z)/22:1(13Z)/0:0); Dihydroxyacetone phosphate; Eicosapentaenoyl-CoA; Erucoyl-CoA; Glycerol 3-phosphate; Hydrogen Ion; LPA(20:3(5Z,8Z,11Z)/0:0); Meadoyl-CoA; NAD; NADH; PA(20:3(5Z,8Z,11Z)/22:1(13Z)); Phosphate; TG(20:3(5Z,8Z,11Z)/22:1(13Z)/20:5(5Z,8Z,11Z,14Z,17Z)); Water

Reactions and transport:
1. NADH + Dihydroxyacetone phosphate + Hydrogen Ion => NAD + Glycerol 3-phosphate; enzyme: Glycerol-3-phosphate dehydrogenase [NAD(+)], cytoplasmic (GPD1)
2. Meadoyl-CoA + Glycerol 3-phosphate => Coenzyme A + LPA(20:3(5Z,8Z,11Z)/0:0); enzyme: Glycerol-3-phosphate acyltransferase 1, mitochondrial (GPAM)
3. LPA(20:3(5Z,8Z,11Z)/0:0) + Erucoyl-CoA => Coenzyme A + PA(20:3(5Z,8Z,11Z)/22:1(13Z)); enzyme: 1-acyl-sn-glycerol-3-phosphate acyltransferase alpha (AGPAT1)
4. Water + PA(20:3(5Z,8Z,11Z)/22:1(13Z)) => Phosphate + DG(20:3(5Z,8Z,11Z)/22:1(13Z)/0:0); enzyme: Phosphatidate phosphatase LPIN1 (LPIN1)
5. Eicosapentaenoyl-CoA + DG(20:3(5Z,8Z,11Z)/22:1(13Z)/0:0) => Coenzyme A + TG(20:3(5Z,8Z,11Z)/22:1(13Z)/20:5(5Z,8Z,11Z,14Z,17Z)); enzyme: Diacylglycerol O-acyltransferase 1 (DGAT1)

Linked pathways:
Glycolysis via Dihydroxyacetone phosphate

References:
PMID 18238778, PMID 21873652, PMID 16214399, PMID 8944226, PMID 24549054, PMID 7772607, PMID 14702039, PMID 17974005